# Glycerophospholipid metabolism - Saccharolobus islandicus Y.G.57.14
KEGG pathway siy00564
Organism: Saccharolobus islandicus Y.G.57.14 (Prokaryotes > Archaea > Thermoproteota > Saccharolobus)
Derived from the reference map by orthology, which does not show that the pathway is active here.
Class: Metabolism > Lipid metabolism

[Reactions]
Glycerone phosphate => sn-Glycerol 1-phosphate. sn-Glycerol 1-phosphate + NAD+ <=> Glycerone phosphate + NADH + H+ (R05679, EC 1.1.1.261). Catalysed by glycerol-1-phosphate dehydrogenase [NAD(P)+]: YG5714_1376.
sn-Glycerol 1-phosphate => 3-(O-Geranylgeranyl)-sn-glycerol 1-phosphate. Geranylgeranyl diphosphate + sn-Glycerol 1-phosphate <=> Diphosphate + 3-(O-Geranylgeranyl)-sn-glycerol 1-phosphate (R04158, EC 2.5.1.41). Catalysed by phosphoglycerol geranylgeranyltransferase: YG5714_1955.
3-(O-Geranylgeranyl)-sn-glycerol 1-phosphate => 2,3-Bis-(O-geranylgeranyl)-sn-glycerol 1-phosphate. Geranylgeranyl diphosphate + 3-(O-Geranylgeranyl)-sn-glycerol 1-phosphate <=> Diphosphate + 2,3-Bis-(O-geranylgeranyl)-sn-glycerol 1-phosphate (R04520, EC 2.5.1.42). Catalysed by geranylgeranylglycerol-phosphate geranylgeranyltransferase: YG5714_1553.
2,3-Bis-(O-geranylgeranyl)-sn-glycerol 1-phosphate => CDP-2,3-bis-(O-geranylgeranyl)-sn-glycerol. CTP + 2,3-Bis-(O-geranylgeranyl)-sn-glycerol 1-phosphate <=> Diphosphate + CDP-2,3-bis-(O-geranylgeranyl)-sn-glycerol (R08966, EC 2.7.7.67). Catalysed by CDP-2,3-bis-(O-geranylgeranyl)-sn-glycerol synthase: YG5714_1358.
Glycerone phosphate => sn-Glycerol 1-phosphate. sn-Glycerol 1-phosphate + NADP+ <=> Glycerone phosphate + NADPH + H+ (R05680, EC 1.1.1.261). Catalysed by glycerol-1-phosphate dehydrogenase [NAD(P)+]: YG5714_1376.
sn-Glycerol 3-phosphate <=> Glycerone phosphate. sn-Glycerol 3-phosphate + FAD <=> Glycerone phosphate + FADH2 (R00848, EC 1.1.5.3). Catalysed by glycerol-3-phosphate dehydrogenase: YG5714_0318; glycerol-3-phosphate dehydrogenase subunit C: YG5714_2845.

[Compounds on the reference map, across all species]
Acyl-CoA; L-Serine; Acetaldehyde; sn-Glycerol 3-phosphate; Glycerone phosphate; Choline; Phosphatidylcholine; Ethanolamine; CDP-diacylglycerol; CDP-choline; Phosphatidylglycerol; Ethanolamine phosphate; Phosphatidylethanolamine; Phosphatidate; CDP-glycerol; CDP-ethanolamine; Choline phosphate; sn-Glycerol 1-phosphate; 1,2-Diacyl-sn-glycerol; sn-Glycero-3-phosphocholine; 1-Acyl-sn-glycerol 3-phosphate; 1-Phosphatidyl-D-myo-inositol; N-Methylethanolamine phosphate; sn-Glycero-3-phosphoethanolamine; Phosphatidyl-N-methylethanolamine; Acetylcholine; Phosphatidylserine; Acylglycerone phosphate; 1-Acylglycerophosphoinositol; L-Serine-phosphoethanolamine; Phosphatidylglycerophosphate; 2-Acyl-sn-glycerol 3-phosphate; 1-Acyl-sn-glycero-3-phosphocholine; 2-Acyl-sn-glycero-3-phosphocholine; Phosphatidyl-N-dimethylethanolamine; 1-Acyl-sn-glycero-3-phosphoethanolamine; 3-(O-Geranylgeranyl)-sn-glycerol 1-phosphate; 2,3-Bis-(O-geranylgeranyl)-sn-glycerol 1-phosphate; 2-Acyl-sn-glycero-3-phosphoethanolamine; 2-Acyl-sn-glycero-3-phosphoserine; Aminoacyl-phosphatidylglycerol; Cardiolipin; Triethanolamine; Diethanolamine; Phosphodimethylethanolamine; CDP-2,3-bis-(O-geranylgeranyl)-sn-glycerol; 1-Acyl-sn-glycero-3-phosphoserine; 1-Acyl-sn-glycero-3-phosphoglycerol; Monolysocardiolipin; Diacylglycerylhomoserine; Diacylglyceryl-N,N,N-trimethylhomoserine; 2,3-Bis-(O-geranylgeranyl)-sn-glycero-1-phospho-L-serine; 2,3-Bis-(O-phytanyl)-sn-glycerol 1-phosphate; Heptaprenylglyceryl phosphate; Heptaprenylglycerol; Diacetylheptaprenylglycerol

[Related pathways]
Glycolysis / Gluconeogenesis; Glycine, serine and threonine metabolism; Glycerolipid metabolism; Inositol phosphate metabolism; Pyruvate metabolism
